One subsystem of Roseibacterium-elongatum (paromita98/RECONSTRUCTION-OF-GENOME-SCALE-METABOLIC-MODEL), a genome-scale metabolic model of Roseicyclus elongatus: 3 reactions and 5 genes.

- L-methylmalonyl-CoA ⇌ Succinyl-CoA in the cytosol. (R)-Methylmalonyl-CoA CoA-carbonylmutase (EC 5.4.99.2), encoded by NZ_CP004372_1_265444_263324. KEGG R00833; MetaNetX MNXR101661.
- Succinate + Propionyl-CoA ⇌ Succinyl-CoA + Propionate in the cytosol. Propanoyl-CoA: succinate CoA-transferase (EC 2.8.3.27), no gene assigned. MetaNetX MNXR123152.
- H+ + L-methylmalonyl-CoA → CO2 + Propionyl-CoA in the cytosol. methylmalonyl-CoA carboxy-lyase (EC 4.1.1.9), encoded by NZ_CP004372_1_184036_182570 or NZ_CP004372_1_2315395_2316645 or NZ_CP004372_1_273544_272018 or NZ_CP004372_1_2865017_2863818.

Subsystem: conversion of succinate to propanoate